Exchange and demand reactions in Komagataella pastoris
Subsystem of Pichia pastoris (Schwebus/DTU_Biobuilders_2021), a genome-scale metabolic model of Komagataella pastoris. It holds 59 reactions.

Boundary reactions, boundary, both ways: (R)-Lactate_C3H6O3; (S)-Lactate_C3H6O3; Acetate_C2H4O2; (S)(+)-Allantoin_C4H6N4O3; Biotin_C10H16N2O3S; Biomass; Carnitine_C7H16NO3; Cellobiose_C12H22O11; Chitin_(C8H13NO5)n; CO2_CO2; Ethanol_C2H6O; alpha-D-Glucose_C6H12O6; Glycerol_C3H8O3; Mannitol_C6H14O6; Methanol_CH4O; Oxygen_O2; (9Z)-Octadecenoic acid_C18H34O2; NH3_NH3; Orthophosphate_H3PO4; Protein_C2H4NO2R(C2H2NOR)n; Pyruvate_C3H4O3; Sulfate_H2SO4; D-Sorbitol_C6H14O6; Sulfur_S; Thiamin_C12H17N4OS; alpha,alpha-Trehalose_C12H22O11; Urea_CH4N2O; L-Alanine_C3H7NO2; L-Proline_C5H9NO2; L-Methionine_C5H11NO2S; L-Arginine_C6H14N4O2; L-Lysine_C6H14N2O2; L-Asparagine_C4H8N2O3; L-Aspartate_C4H7NO4; L-Cysteine_C3H7NO2S; L-Glutamine_C5H10N2O3; L-Glutamate_C5H9NO4; Glycine_C2H5NO2; L-Histidine_C6H9N3O2; L-Isoleucine_C6H13NO2; L-Leucine_C6H13NO2; L-Ornithine_C5H12N2O2; L-Phenylalanine_C9H11NO2; L-Serine_C3H7NO3; L-Threonine_C4H9NO3; L-Tryptophan_C11H12N2O2; L-Tyrosine_C9H11NO3; L-Valine_C5H11NO2; Acyl-carrier protein_HSR; beta-D-Fructose_C6H12O6; CoA_C21H36N7O16P3S; Fe2+_Fe; H2O; myo-inositol_C6H12O6; Formate; D-Alanine_C3H7NO2; ProteinOfInterest; D-Arabitol.
Boundary reactions, boundary, leaves the system: methane.